SRR9205536.asm1 (Gibbons-Lab/2021_microbiome_course_data): Lipids
Organism: an organism or community that the file does not name
5 reactions and 6 genes.
The model file names no subsystems; reactions are grouped by the subsystem or pathway that their identifiers have in BiGG, VMH, KEGG or MetaCyc, so a group may be only a fragment of its pathway.

reaction | equation | compartment | EC | gene rule | PMID
Acetyl CoA C acyltransferase  decanoyl CoA | Acetyl-CoA + Decanoyl CoA <-> 3-Oxododecanoyl-CoA + CoA | cytosol | 2.3.1.16 | - | -
Acyl CoA dehydrogenase  2 methylbutnoyl CoA | 2 2-Methylbutanoyl-CoA + O2 -> 2 Trans-2-Methylbut-2-enoyl-CoA + 2 H2O | cytosol | 1.3.99.2 | k141_13_117 | -
Acyl CoA dehydrogenase  decanoyl CoA | Decanoyl CoA + NAD+ <-> Trans-Dec-2-enoyl-CoA + H+ + NADH | cytosol | 1.3.99.3 | k141_13_117 | -
Acyl-CoA dehydrogenase (hexadecanoyl-CoA) | NAD+ + Palmitoyl-CoA (n-C16:0CoA) <-> H+ + Trans-Hexadec-2-enoyl-CoA + NADH | cytosol | - | k141_13_117 | -
B-ketoacyl synthetase (n-C14:0) | Acetyl-CoA + 17 H+ + 6 Malonyl CoA + 12 NADPH -> 6 CO2 + 7 CoA + 5 H2O + 12 NADP+ + Tetradecanoate (n-C14:0) | cytosol | 2.3.1.41 | (k141_22_8 and k141_31_57 and k141_35_2 and k141_50_33) or (k141_22_8 and k141_31_57 and k141_35_2 and k141_37_90 and k141_50_33) | -